EMBL GEMs Kocuria rhizophila DC2201 DC2201 NBRC 103217: Lipids
Organism: Kocuria rhizophila DC2201 DC2201 NBRC 103217
4 reactions and 2 genes.
The model file names no subsystems; reactions are grouped by the subsystem or pathway that their identifiers have in BiGG, VMH, KEGG or MetaCyc, so a group may be only a fragment of its pathway.

- Acetyl-CoA + Decanoyl CoA ⇌ 3-Oxododecanoyl-CoA + Coenzyme A in the cytosol. Acetyl CoA C acyltransferase  decanoyl CoA (EC 2.3.1.16), no gene assigned.
- Acetyl-CoA + Dodecanoyl CoA n C120CoA ⇌ 3-Oxotetradecanoyl-CoA + Coenzyme A in the cytosol. Acetyl CoA C acyltransferase  dodecanoyl CoA, no gene assigned.
- Nicotinamide adenine dinucleotide + Decanoyl CoA ⇌ Trans-Dec-2-enoyl-CoA + H+ + Nicotinamide adenine dinucleotide - reduced in the cytosol. Acyl CoA dehydrogenase  decanoyl CoA (EC 1.1.1, 1.3.99.3), encoded by WP_012399347.1 or WP_041297776.1.
- Nicotinamide adenine dinucleotide + Dodecanoyl CoA n C120CoA ⇌ H+ + Nicotinamide adenine dinucleotide - reduced + Trans Dodec 2 enoyl CoA in the cytosol. Acyl CoA dehydrogenase  dodecanoyl CoA, encoded by WP_012399347.1 or WP_041297776.1.

Genes: WP_012399347.1, WP_041297776.1